SRR9220399.asm1 (Gibbons-Lab/2021_microbiome_course_data): Folate biosynthesis
Organism: an organism or community that the file does not name
5 reactions and 5 genes.
The model file names no subsystems; reactions are grouped by the subsystem or pathway that their identifiers have in BiGG, VMH, KEGG or MetaCyc, so a group may be only a fragment of its pathway.

- Folate + H+ + NADH → 7,8-Dihydrofolate + NAD+ in the cytosol. Dihydrofolate:NAD+ oxidoreductase (EC 1.5.1.3), encoded by k141_169_115 or k141_240_28.
- Dihydroneopterin → 2 Amino 4 hydroxy 6 hydroxymethyl 7 8 dihydropteridine + Glycolaldehyde in the cytosol. Dihydroneopterin aldolase, encoded by k141_169_205 or k141_44_19.
- 2 Amino 4 hydroxy 6 hydroxymethyl 7 8 dihydropteridine + 4-Aminobenzoate → Dihydropteroate + H2O in the cytosol. Dihydropteroate synthase, encoded by k141_115_105.
- Folate + 2 H+ + 2 NADH → 2 NAD+ + 5,6,7,8-Tetrahydrofolate in the cytosol. 5,6,7,8-Tetrahydrofolate:NAD+ oxidoreductase (EC 1.5.1.3), encoded by k141_169_115 or k141_240_28.
- Folate + 2 H+ + 2 NADPH → 2 NADP+ + 5,6,7,8-Tetrahydrofolate in the cytosol. 5,6,7,8-Tetrahydrofolate:NADP+ oxidoreductase (EC 1.5.1.3), encoded by k141_169_115 or k141_240_28.